Organism: Escherichia coli HS
Category: Metabolite Pathway / Metabolic
Propagated by homology from SMP0001910

## Description
Curcumin is metabolized by being reduced through a NADPH dependent curcumin reductase resulting in a dihydrocurcumin. This compound is then reduced again through a NADPH-dependent dihydrocurcumin reductase resulting in a tetrahydrocurcumin. It is not know yet how this compound enters E.coli

## References
PMID 9097039, PMID 9278503, PMID 16738553

Pathway: Curcumin Degradation (SMP0473603, PW494522)